AGORA2 Lactobacillus casei UW4: Galactose metabolism
Organism: Lactobacillus casei UW4
11 reactions and 17 genes.
Reactions are grouped by the subsystem they have in other AGORA2 strains.

1. galactose-6-phosphate isomerase, EC 5.3.1.26
   6-Phospho-D-galactose ⇌ D-Tagatose 6-phosphate  (cytoplasm)
   Genes: A3OG_RS0106740 or A3OG_RS0106735

2. Ketohexokinase (D-Tagatose)
   ATP + D-tagatose → ADP + H+ + D-Tagatose 1-phosphate  (cytoplasm)

3. D-Tagatose 1-Phosphate D-Glyceraldehyde-3-Phosphate-Lyase
   D-Tagatose 1-phosphate ⇌ Dihydroxyacetone phosphate + D-Glyceraldehyde  (cytoplasm)

4. Tagatose-bisphosphate aldolase, EC 4.1.2.40
   D-Tagatose 1,6-biphosphate ⇌ Dihydroxyacetone phosphate + Glyceraldehyde 3-phosphate  (cytoplasm)
   Genes: A3OG_RS0108640 or A3OG_RS0106730

5. 3-Ketolactose galactohydrolase
   3-Ketolactose + H2O ⇌ 3-Keto-beta-D-galactose + beta D-glucose  (cytoplasm)
   Genes: WP_004559688.1

6. b-galactosidase, EC 3.2.1.23
   H2O + Lactose → D-Galactose + D-glucose  (cytoplasm)
   Genes: WP_004559688.1 or A3OG_RS0113250 or WP_004559688.1

7. Galactokinase, EC 2.7.1.6
   ATP + D-Galactose → ADP + D-galactopyranose 1-phosphate + H+  (cytoplasm)
   Genes: WP_003601391.1 or A3OG_RS0109325

8. Galactose-1-Phosphate Uridylyltransferase, EC 2.7.7.10, 2.7.7.64
   D-galactopyranose 1-phosphate + H+ + UTP ⇌ Diphosphate + UDP-D-galactose(2-)  (cytoplasm)
   Genes: WP_003563717.1 or A3OG_RS0109315

9. UDPglucose 4-Epimerase, EC 5.1.3.2
   UDPglucose ⇌ UDP-D-galactose(2-)  (cytoplasm)
   Genes: A3OG_RS0109320 or WP_003563715.1 or A3OG_RS0101840

10. UDPglucose-Hexose-1-Phosphate Uridylyltransferase, EC 2.7.7.12
   D-galactopyranose 1-phosphate + UDPglucose ⇌ D-Glucose 1-phosphate + UDP-D-galactose(2-)  (cytoplasm)

11. UTP-Glucose-1-Phosphate Uridylyltransferase, EC 2.7.7.9
   D-Glucose 1-phosphate + H+ + UTP ⇌ Diphosphate + UDPglucose  (cytoplasm)
   Genes: A3OG_RS0113030 or WP_003603001.1 or A3OG_RS0113070 or WP_003574465.1

Genes: A3OG_RS0106740, A3OG_RS0106735, WP_003601391.1, A3OG_RS0109325, WP_003563717.1, A3OG_RS0109315, A3OG_RS0113030, WP_003603001.1, A3OG_RS0113070, WP_003574465.1, WP_004559688.1, A3OG_RS0113250, A3OG_RS0108640, A3OG_RS0106730, A3OG_RS0109320, WP_003563715.1, A3OG_RS0101840